Biosynthesis of siderophore group nonribosomal peptides in Halobacillus halophilus (strain ATCC 35676 / DSM 2266 / JCM 20832 / NBRC 102448/ NCIMB 2269)
Subsystem of Path2Models BMID000000142604, a genome-scale metabolic model of Halobacillus halophilus (strain ATCC 35676 / DSM 2266 / JCM 20832 / NBRC 102448/ NCIMB 2269). It holds 1 reaction and 1 gene.
The model assigns no subsystems; reactions are grouped by the KEGG pathway of their KEGG reaction, so a group may be only a fragment of its pathway. Arrows are two-way because the pipeline did not curate directions.

1. chorismate hydroxymutase, EC 5.4.4.2, 5.4.99.6
   chorismate(2-) <=> isochorismate(2-)  (intracellular)
   Genes: HBHAL_3864